One subsystem of blankName (saracardoso/Metabolic_Models), a genome-scale metabolic model of Homo sapiens: 13 reactions and 29 genes.

1. MAR04537, EC 1.14.16.4
   O2 + tetrahydrobiopterin + tryptophan => 4alpha-hydroxytetrahydrobiopterin + 5-hydroxy-L-tryptophan  (cytosol)
   Genes: TPH1 or TPH2

2. MAR04545, EC 4.1.1.28
   5-hydroxy-L-tryptophan + H+ => CO2 + serotonin  (cytosol)
   Genes: DDC
   Evidence: PMID 11513473

3. MAR04546, EC 2.3.1.87
   acetyl-CoA + serotonin => CoA + H+ + N-acetyl-serotonin  (cytosol)
   Genes: AANAT

4. MAR04547, EC 2.1.1.4
   N-acetyl-serotonin + SAM => H+ + melatonin + SAH  (cytosol)
   Genes: ASMT

5. MAR04548, EC 1.14.14.1
   6-hydroxymelatonin + H+ <=> hydroxide + melatonin  (cytosol)
   Genes: CYP1B1 or CYP1A1 or CYP1A2
   Evidence: PMID 12044950

6. MAR04552
   hydroxide + melatonin => melatonin radical  (cytosol)
   Evidence: PMID 12044950 Closed in the default model.

7. MAR04550, EC 1.13.11.52
   melatonin + O2 => formyl-N-acetyl-5-methoxykynurenamine  (cytosol)
   Genes: IDO1 or IDO2
   Evidence: PMID 12044950, 12044950 Closed in the default model.

8. MAR04558, EC 1.4.3.4
   H2O + O2 + serotonin => 5-hydroxyindoleacetaldehyde + H+ + H2O2 + NH3  (cytosol)
   Genes: MAOB or MAOA Closed in the default model.

9. MAR04559, EC 1.2.1.3
   5-hydroxyindoleacetaldehyde + H2O + NAD+ => 5-hydroxyindoleacetate + 2 H+ + NADH  (cytosol)
   Genes: ALDH3A2 or ALDH2 or ALDH1B1 or ALDH9A1 or ALDH7A1
   Evidence: PMID 8155713, 8605195

10. MAR04560, EC 1.2.3.1
   5-hydroxyindoleacetaldehyde + H2O + O2 => 5-hydroxyindoleacetate + H+ + H2O2  (cytosol)
   Genes: AOX1
   Evidence: PMID 11569919, 16143537 Closed in the default model.

11. MAR04561, EC 1.1.1.1
   5-hydroxyindoleacetaldehyde + H+ + NADPH <=> 5-hydroxytryptophol + NADP+  (cytosol)
   Genes: ADHFE1 or ADH6 or ADH1A or ADH7 or ADH1B or ADH5 or ADH4 or ADH1C
   Evidence: PMID 10336614, 10336614, 10336614

12. MAR04563, EC 2.1.1.6
   5-hydroxytryptophol + SAM => 5-methoxytryptophol + H+ + SAH  (cytosol)
   Genes: COMT or LRRC51 or TOMT
   Evidence: PMID 7743212, 11821057

13. MAR04553
   cyclic-3-hydroxymelatonin + H2O => hydroxide + melatonin radical  (cytosol)
   Evidence: PMID 12044950 Closed in the default model.

Subsystem: Serotonin and melatonin biosynthesis